One subsystem of Path2Models BMID000000141172, a genome-scale metabolic model of Bacillus cereus (strain AH187): 1 reaction and 3 genes.
The model assigns no subsystems; reactions are grouped by the KEGG pathway of their KEGG reaction, so a group may be only a fragment of its pathway. Arrows are two-way because the pipeline did not curate directions.

1. (1S,2R)-1-C-(indol-3-yl)glycerol 3-phosphate D-glyceraldehyde-3-phosphate-lyase, EC 4.1.2.8, 4.2.1.20
   indole + D-glyceraldehyde 3-phosphate <=> (1S,2R)-1-C-(indol-3-yl)glycerol 3-phosphate(2-)  (intracellular)
   Genes: BCAH187_A1399 or MetaCyc_GHXM_1362_MONOMER or MetaCyc_GHXM_1363_MONOMER

Genes: BCAH187_A1399, MetaCyc_GHXM_1362_MONOMER, MetaCyc_GHXM_1363_MONOMER

Subsystem: Benzoxazinoid biosynthesis